Ribosome - Salmonella bongori serovar 48:z41:--
KEGG pathway sbv03010
Organism: Salmonella bongori serovar 48:z41:-- (Prokaryotes > Bacteria > Enterobacteria > Salmonella)
Derived from the reference map by orthology, which does not show that the pathway is active here.
Class: Genetic Information Processing > Translation

Genes:
  rpsA (N643_04165): 30S ribosomal protein S1 [K02945]
  N643_01005: 30S ribosomal protein S2 [K02967]
  N643_15085: 30S ribosomal protein S3 [K02982]
  N643_14995: 30S ribosomal protein S4 [K02986]
  N643_15030: 30S ribosomal protein S5 [K02988]
  rpsF (N643_19410): 30S ribosomal protein S6 [K02990]
  N643_15150: 30S ribosomal protein S7 [K02992]
  N643_15045: 30S ribosomal protein S8 [K02994]
  N643_14675: 30S ribosomal protein S9 [K02996]
  rpsJ (N643_15120): 30S ribosomal protein S10 [K02946]
  N643_15000: 30S ribosomal protein S11 [K02948]
  N643_15155: 30S ribosomal protein S12 [K02950]
  N643_15005: 30S ribosomal protein S13 [K02952]
  rpsN (N643_15050): 30S ribosomal protein S14 [K02954]
  N643_14355: 30S ribosomal protein S15 [K02956]
  N643_11660: 30S ribosomal protein S16 [K02959]
  N643_15070: 30S ribosomal protein S17 [K02961]
  rpsR (N643_19420): 30S ribosomal protein S18 [K02963]
  rpsS (N643_15095): 30S ribosomal protein S19 [K02965]
  N643_00195: 30S ribosomal protein S20 [K02968]
  rpsU (N643_13975): 30S ribosomal protein S21 [K02970]
  N643_18290: 50S ribosomal protein L1 [K02863]
  N643_15100: 50S ribosomal protein L2 [K02886]
  N643_15115: 50S ribosomal protein L3 [K02906]
  rplD (N643_15110): 50S ribosomal protein L4 [K02926]
  N643_15055: 50S ribosomal protein L5 [K02931]
  N643_15040: 50S ribosomal protein L6 [K02933]
  N643_18300: 50S ribosomal protein L7/L12 [K02935]
  rplI (N643_19425): 50S ribosomal protein L9 [K02939]
  rplJ (N643_18295): 50S ribosomal protein L10 [K02864]
  N643_18285: 50S ribosomal protein L11 [K02867]
  N643_14680: 50S ribosomal protein L13 [K02871]
  N643_15065: 50S ribosomal protein L14 [K02874]
  N643_15020: 50S ribosomal protein L15 [K02876]
  N643_15080: 50S ribosomal protein L16 [K02878]
  rplQ (N643_14985): 50S ribosomal protein L17 [K02879]
  N643_15035: 50S ribosomal protein L18 [K02881]
  N643_11645: 50S ribosomal protein L19 [K02884]
  rplT (N643_05665): 50S ribosomal protein L20 [K02887]
  rplU (N643_14465): 50S ribosomal protein L21 [K02888]
  N643_15090: 50S ribosomal protein L22 [K02890]
  rplW (N643_15105): 50S ribosomal protein L23 [K02892]
  rplX (N643_15060): 50S ribosomal protein L24 [K02895]
  N643_09940: 50S ribosomal protein L25 [K02897]
  rpmA (N643_14460): 50S ribosomal protein L27 [K02899]
  N643_16460: 50S ribosomal protein L28 [K02902]
  N643_15075: 50S ribosomal protein L29 [K02904]
  rpmD (N643_15025): 50S ribosomal protein L30 [K02907]
  N643_01980: 50S ribosomal protein L31 [K02909]
  rpmE (N643_18080): 50S ribosomal protein L31 [K02909]
  rpmF (N643_04890): 50S ribosomal protein L32 [K02911]
  rpmG (N643_16455): 50S ribosomal protein L33 [K02913]
  N643_05660: 50S ribosomal protein L35 [K02916]
  N643_15010: 50S ribosomal protein L36 [K02919]
  rpmJ (N643_01985): 50S ribosomal protein L36 [K02919]
  N643_17175: 16S ribosomal RNA [K01977]
  N643_01170: 16S ribosomal RNA [K01977]
  N643_18405: 16S ribosomal RNA [K01977]
  N643_18210: 16S ribosomal RNA [K01977]
  N643_11555: 16S ribosomal RNA [K01977]
  N643_14905: 16S ribosomal RNA [K01977]
  N643_17620: 16S ribosomal RNA [K01977]
  N643_17185: 23S ribosomal RNA [K01980]
  N643_18225: 23S ribosomal RNA [K01980]
  N643_11545: 23S ribosomal RNA [K01980]
  N643_01185: 23S ribosomal RNA [K01980]
  N643_17635: 23S ribosomal RNA [K01980]
  N643_14895: 23S ribosomal RNA [K01980]
  N643_18415: 23S ribosomal RNA [K01980]
  N643_01190: 5S ribosomal RNA [K01985]
  N643_18420: 5S ribosomal RNA [K01985]
  N643_14890: 5S ribosomal RNA [K01985]
  N643_11540: 5S ribosomal RNA [K01985]
  N643_18230: 5S ribosomal RNA [K01985]
  N643_17640: 5S ribosomal RNA [K01985]
  N643_17190: 5S ribosomal RNA [K01985]
  N643_14880: 5S ribosomal RNA [K01985]
